1-Acyl-sn-glycero-3-phosphoglycerol (N-C18:0) metabolism (SMP0696722)

Organism: Helicobacter bilis ATCC 43879
Category: Metabolite Pathway / Metabolic
Propagated by homology from SMP0653507

Summary:
The metabolism of 1-Acyl-sn-glycero-3-phosphoethanolamine compounds represents a tightly coordinated sequence of biosynthetic and degradative processes that connect lipid metabolism with central carbon pathways such as glycolysis. The pathway typically begins with the formation of glycerol 3-phosphate, generated through the NADPH-dependent reduction of dihydroxyacetone phosphate (DHAP) by glycerol-3-phosphate dehydrogenase, linking the lipid pathway to glycolytic intermediates. This glycerol 3-phosphate then serves as a foundational scaffold for phospholipid biosynthesis. In the first acylation step, glycerol-3-phosphate acyltransferase transfers an acyl group from a corresponding acyl-CoA (such as lauroyl-, myristoyl-, or palmitoyl-CoA) to the sn-1 position, producing a lysophosphatidic acid (LysoPA) species. A second acyl chain, typically unsaturated, is added at the sn-2 position by 1-acylglycerol-3-phosphate O-acyltransferase, forming a fully acylated phosphatidic acid (PA). This PA is then activated by CDP-diglyceride synthetase using cytidine triphosphate (CTP) to yield CDP-diacylglycerol (CDP-DG), a key intermediate in the biosynthesis of phospholipids. Through the action of phosphatidylserine synthase, L-serine is incorporated to form phosphatidylserine (PS), which is subsequently decarboxylated by phosphatidylserine decarboxylase to produce phosphatidylethanolamine (PE). This PE can then undergo N-acylation of its ethanolamine headgroup, catalyzed by phospholipase A1, which transfers an additional acyl group (often saturated) from an acyl-CoA to form 1-Acyl-sn-glycero-3-phosphoethanolamine (N-acyl-PE). At this point, the N-acyl-PE molecule may function as a membrane-associated signaling or structural lipid. However, it can also be routed back into central metabolism. Glycerophosphoryl diester phosphodiesterase hydrolyzes the compound to yield 1-acyl-sn-glycerol 3-phosphate, ethanolamine, and a proton. The liberated ethanolamine is further catabolized by ethanolamine ammonia-lyase, which converts it into acetaldehyde and ammonia. Acetaldehyde is then oxidized by acetaldehyde dehydrogenase in the presence of NAD⁺ and Coenzyme A to form acetyl-CoA, a core metabolic intermediate that feeds directly into the TCA cycle or glycolysis via the acetyl-CoA.